filtered-Reactions.tbl (DriesClose/Validation-PaRMMoSaHN): NAD phosphorylation and dephosphorylation
Organism: an organism or community that the file does not name
6 reactions and 1 gene.

1. ATP:NAD+ 2'-phosphotransferase (rxn00077_c0), EC 2.7.1.23
   ATP + NAD -> H+ + ADP + NADP  (cytosol)
   Genes: BCPNCO_10660

2. NAD kinase (GTP) (rxn10056_c0), EC 2.7.1.23
   NAD + GTP -> H+ + NADP + GDP  (cytosol)
   Genes: BCPNCO_10660

3. NAD kinase (dATP) (rxn10057_c0), EC 2.7.1.23
   NAD + dATP -> H+ + NADP + dADP  (cytosol)
   Genes: BCPNCO_10660

4. NAD kinase (dGTP) (rxn10058_c0), EC 2.7.1.23
   NAD + dGTP -> H+ + NADP + dGDP  (cytosol)
   Genes: BCPNCO_10660

5. NAD kinase (dCTP) (rxn10059_c0), EC 2.7.1.23
   NAD + dCTP -> H+ + NADP + dCDP  (cytosol)
   Genes: BCPNCO_10660

6. NAD kinase (dTTP) (rxn10060_c0), EC 2.7.1.23
   NAD + TTP -> H+ + NADP + dTDP  (cytosol)
   Genes: BCPNCO_10660